Ubiquinone and other terpenoid-quinone biosynthesis in Streptococcus salivarius JIM8777
Subsystem of AGORA2 Streptococcus salivarius JIM8777, a genome-scale metabolic model of Streptococcus salivarius JIM8777, version 2.01. It holds 16 reactions.

1. Chorismate pyruvate lyase, EC 4.1.3.40
   chorismate => 4-hydroxybenzoate + Pyruvate  (cytosol)
   MetaNetX MNXR1161

2. Hydroxybenzoate octaprenyltransferase, EC 2.5.1.39
   4-hydroxybenzoate + all-trans-Octaprenyl diphosphate => 3-Octaprenyl-4-hydroxybenzoate + Diphosphate  (cytosol)
   MetaNetX MNXR55621

3. Octaprenyl-hydroxybenzoate decarboxylase, EC 4.1.1.-
   3-Octaprenyl-4-hydroxybenzoate + H+ => 2-Octaprenylphenol + CO2  (cytosol)
   MetaNetX MNXR3978

4. 2-Octaprenylphenol hydroxylase (anaerobic)
   2-Octaprenylphenol + 2 ATP + 3 H2O + NAD+ => 2-Octaprenyl-6-hydroxyphenol + 2 ADP + 3 H+ + NADH + 2 phosphate  (cytosol)
   MetaNetX MNXR3981

5. 2-octaprenyl-6-hydroxyphenol methylase, EC 2.1.1.222, 2.1.1.64
   2-Octaprenyl-6-hydroxyphenol + S-Adenosyl-L-methionine => 2-Octaprenyl-6-methoxyphenol + S-Adenosyl-L-homocysteine + H+  (cytosol)
   MetaNetX MNXR3953

6. 2-octaprenyl-6-methoxyphenol hydroxylase (anaerobic), EC 1.14.13.-
   2-Octaprenyl-6-methoxyphenol + 2 ATP + 3 H2O + NAD+ => 2-Octaprenyl-6-methoxy-1,4-benzoquinol + 2 ADP + 3 H+ + NADH + 2 phosphate  (cytosol)

7. 2-Octaprenyl-6-methoxy-benzoquinol methylase, EC 2.1.1.201
   2-Octaprenyl-6-methoxy-1,4-benzoquinol + S-Adenosyl-L-methionine => 2-Octaprenyl-3-methyl-6-methoxy- 1,4-benzoquinol + S-Adenosyl-L-homocysteine + H+  (cytosol)
   MetaNetX MNXR69584

8. 2-Octaprenyl-3-methyl-6-methoxy-1,4-benzoquinol hydroxylase (anaerobic), EC 1.14.13.-
   2-Octaprenyl-3-methyl-6-methoxy- 1,4-benzoquinol + 2 ATP + 3 H2O + NAD+ => 2-Octaprenyl-3-methyl-5-hydroxy-6-methoxy-1,4-benzoquinol + 2 ADP + 3 H+ + NADH + 2 phosphate  (cytosol)
   MetaNetX MNXR69587

9. 3-Dimethylubiquinonol 3-methyltransferase, EC 2.1.1.64
   2-Octaprenyl-3-methyl-5-hydroxy-6-methoxy-1,4-benzoquinol + S-Adenosyl-L-methionine => S-Adenosyl-L-homocysteine + H+ + Ubiquinol-8  (cytosol)
   MetaNetX MNXR1632

10. S-adenosylmethione:2-demthylmenaquinone methyltransferase (menaquinone 8)
   2-Demethylmenaquinone 8 + S-Adenosyl-L-methionine <=> S-Adenosyl-L-homocysteine + H+ + Menaquinone 8  (cytosol)
   MetaNetX MNXR68360

11. 2 succinyl 6 hydroxy 2 4 cyclohexadiene 1 carboxylate synthase, EC 4.2.99.20, 2.2.1.9
   2-Oxoglutarate + H+ + Isochorismate <=> 2-Succinyl-6-hydroxy-2,4-cyclohexadiene-1-carboxylate + CO2 + Pyruvate  (cytosol)
   MetaNetX MNXR27537

12. O-succinylbenzoate-CoA synthase, EC 4.2.1.-
   2-Succinyl-6-hydroxy-2,4-cyclohexadiene-1-carboxylate => H2O + o-Succinylbenzoate  (cytosol)
   MetaNetX MNXR4945

13. o-succinylbenzoate-CoA ligase, EC 6.2.1.26
   ATP + CoA + o-Succinylbenzoate => AMP + Diphosphate + O-Succinylbenzoyl-CoA  (cytosol)
   MetaNetX MNXR4944

14. naphthoate synthase, EC 4.1.3.36
   O-Succinylbenzoyl-CoA => CoA + 1,4-Dihydroxy-2-naphthoate  (cytosol)
   MetaNetX MNXR3857

15. 1,4-dihydroxy-2-naphthoate octaprenyltransferase
   1,4-Dihydroxy-2-naphthoate + all-trans-Octaprenyl diphosphate => 2-Demethylmenaquinone 8 + CO2 + H+ + Diphosphate  (cytosol)

16. Isochorismate Synthase
   chorismate => Isochorismate  (cytosol)